Riboflavin metabolism in Chloroherpeton thalassium (strain ATCC 35110 / GB-78)
Subsystem of Path2Models BMID000000141337, a genome-scale metabolic model of Chloroherpeton thalassium (strain ATCC 35110 / GB-78). It holds 12 reactions and 15 genes.
The model assigns no subsystems; reactions are grouped by the KEGG pathway of their KEGG reaction, so a group may be only a fragment of its pathway. Arrows are two-way because the pipeline did not curate directions.

1. ATP:FMN adenylyltransferase (MNXR55426_i), EC 2.7.7.2
   H(+) + ATP + flavin mononucleotide <=> diphosphate(3-) + FAD  (intracellular)
   Genes: Ctha_1236 or MetaCyc_GHTO_1261_MONOMER

2. GTP 7,8-8,9-dihydrolase (diphosphate-forming) (MNXR2835_i), EC 3.5.4.25
   3 H2O + GTP <=> 2 H(+) + diphosphate(3-) + formate + 2,5-diamino-4-hydroxy-6-(5-phosphonatoribosylamino)pyrimidine(3-)  (intracellular)
   Genes: Ctha_1303 or MetaCyc_GHTO_1328_MONOMER

3. 2,5-Diamino-6-hydroxy-4-(5-phosphoribosylamino)-pyrimidine 2-aminohydrolase (MNXR1583_i), EC 3.5.4.26
   H(+) + H2O + 2,5-diamino-4-hydroxy-6-(5-phosphonatoribosylamino)pyrimidine(3-) <=> NH4(+) + 5-amino-6-(5-phospho-D-ribosylamino)uracil  (intracellular)
   Genes: Ctha_2078 or MetaCyc_GHTO_2118_MONOMER

4. 5-amino-6-(5-phosphoribitylamino)uracil:NADP+ 1'-oxidoreductase (MNXR745_i), EC 1.1.1.193
   H(+) + 5-amino-6-(5-phospho-D-ribosylamino)uracil + NADPH <=> 5-amino-6-(5-phospho-D-ribitylamino)uracil + NADP(+)  (intracellular)
   Genes: Ctha_2078 or MetaCyc_GHTO_2118_MONOMER

5. R07280 (MNXR4352_i), EC 3.1.3.-
   5-amino-6-(D-ribitylamino)uracil + phosphate <=> 5-amino-6-(5-phospho-D-ribitylamino)uracil + H2O  (intracellular)

6. FMNH2:NADP+ oxidoreductase (MNXR55424_i), EC 1.5.1.-, 1.5.1.29, 1.5.1.38, 1.5.1.39
   2 H(+) + flavin mononucleotide + NADPH <=> FMNH2 + NADP(+)  (intracellular)
   Genes: MetaCyc_GHTO_1618_MONOMER or MetaCyc_GHTO_1619_MONOMER

7. R09083 (MNXR18583_i), EC 1.14.99.40
   5,6-dimethylbenzimidazole + H2O + D-erythrose 4-phosphate(2-) <=> FMNH2 + dioxygen  (intracellular)
   Genes: Ctha_2225

8. D-ribulose 5-phosphate formate-lyase (L-3,4-dihydroxybutan-2-one 4-phosphate-forming) (MNXR55201_i), EC 4.1.99.12
   H(+) + 1-deoxy-L-glycero-tetrulose 4-phosphate + formate <=> D-ribulose 5-phosphate(2-)  (intracellular)
   Genes: Ctha_0748 or Ctha_1303 or MetaCyc_GHTO_753_MONOMER

9. ATP:riboflavin 5'-phosphotransferase (MNXR55877_i), EC 2.7.1.26
   H(+) + flavin mononucleotide + ADP <=> riboflavin + ATP  (intracellular)
   Genes: Ctha_1236 or MetaCyc_GHTO_1261_MONOMER

10. 6,7-Dimethyl-8-(1-D-ribityl)lumazine:6,7-dimethyl-8-(1-D-ribityl)lumazine 2,3-butanediyltransferase (MNXR4584_i), EC 2.5.1.9
   H(+) + riboflavin + 5-amino-6-(D-ribitylamino)uracil <=> H(+) + 2 6,7-dimethyl-8-(1-D-ribityl)lumazine  (intracellular)
   Genes: Ctha_2077 or MetaCyc_GHTO_2117_MONOMER or MetaCyc_GHTO_818_MONOMER

11. 5-amino-6-(D-ribitylamino)uracil butanedionetransferase (MNXR55878_i), EC 2.5.1.78, 2.5.1.9
   H(+) + 6,7-dimethyl-8-(1-D-ribityl)lumazine + 2 H2O + phosphate <=> H(+) + 1-deoxy-L-glycero-tetrulose 4-phosphate + 5-amino-6-(D-ribitylamino)uracil  (intracellular)
   Genes: Ctha_0807 or MetaCyc_GHTO_818_MONOMER

12. CTP:riboflavin 5'-phosphotransferase (MNXR57281_i), EC 2.7.1.161
   H(+) + CDP + flavin mononucleotide <=> riboflavin + CTP(3-)  (intracellular)
   Genes: Ctha_1236